output_orthofinder_from_IAI1 (PaulineGHG/aucomana): Entner-Doudoroff pathway III (semi-phosphorylative)
Organism: an organism or community that the file does not name
5 reactions and 8 genes.

1. putative enolase/dehydratase
   2-phospho-D-glycerate <=> H2O + phosphoenolpyruvate  (cytosol)
   Genes: (CP000802_1_2914) or (CP000802_1_1646)

2. pyruvate kinase I
   phosphoenolpyruvate + ADP + H+ => pyruvate + ATP  (cytosol)
   Genes: (CP000802_1_1749) or (CP000802_1_1941)

3. phosphoglyceromutase 1
   2-phospho-D-glycerate <=> 3-phospho-D-glycerate  (cytosol)
   Genes: (CP000802_1_0806) or (CP000802_1_3826)

4. ketodeoxygluconokinase
   2-dehydro-3-deoxy-D-gluconate + ATP => H+ + 2-dehydro-3-deoxy-D-gluconate 6-phosphate + ADP  (cytosol)
   Genes: CP000802_1_3732

5. multifunctional 2-keto-3-deoxygluconate 6-phosphate aldolase and 2-keto-4-hydroxyglutarate aldolase and oxaloacetate decarboxylase
   2-dehydro-3-deoxy-D-gluconate 6-phosphate => pyruvate + D-glyceraldehyde 3-phosphate  (cytosol)
   Genes: CP000802_1_1936